One subsystem of Path2Models BMID000000141785, a genome-scale metabolic model of Arthrobacter sp. (strain FB24): 31 reactions and 114 genes.
The model assigns no subsystems; reactions are grouped by the KEGG pathway of their KEGG reaction, so a group may be only a fragment of its pathway. Arrows are two-way because the pipeline did not curate directions.

1. D-fructose-1,6-bisphosphate D-glyceraldehyde-3-phosphate-lyase (glycerone-phosphate-forming), EC 4.1.2.13
   D-fructofuranose 1,6-bisphosphate(4-) <=> D-glyceraldehyde 3-phosphate + glycerone phosphate  (intracellular)
   Genes: Arth_0518 or Arth_1712 or MetaCyc_GHIF_281_MONOMER or MetaCyc_GHIF_528_MONOMER or MetaCyc_GHIF_1755_MONOMER

2. ATP:glycerone phosphotransferase, EC 2.7.1.29
   H(+) + ADP + glycerone phosphate <=> ATP + glycerone  (intracellular)
   Genes: Arth_0172 or Arth_0173 or Arth_0884 or Arth_3953 or MetaCyc_GHIF_178_MONOMER or MetaCyc_GHIF_177_MONOMER or MetaCyc_GHIF_907_MONOMER or MetaCyc_GHIF_4035_MONOMER

3. ATP:D-fructose-6-phosphate 1-phosphotransferase, EC 2.7.1.11
   H(+) + D-fructofuranose 1,6-bisphosphate(4-) + ADP <=> ATP + beta-D-fructofuranose 6-phosphate(2-)  (intracellular)
   Genes: Arth_0237 or Arth_3003 or Arth_1184 or MetaCyc_GHIF_243_MONOMER or MetaCyc_GHIF_3071_MONOMER

4. D-Fructose-1,6-bisphosphate 1-phosphohydrolase, EC 3.1.3.11
   H2O + D-fructofuranose 1,6-bisphosphate(4-) <=> beta-D-fructofuranose 6-phosphate(2-) + phosphate  (intracellular)
   Genes: Arth_1184 or Arth_0237 or Arth_3003 or MetaCyc_GHIF_1211_MONOMER

5. D-arabino-hex-3-ulose-6-phosphate isomerase, EC 5.3.1.27
   beta-D-fructofuranose 6-phosphate(2-) <=> D-arabino-hex-3-ulose 6-phosphate(2-)  (intracellular)
   Genes: Arth_3709 or MetaCyc_GHIF_3784_MONOMER

6. D-arabino-hex-3-ulose-6-phosphate formaldehyde-lyase (D-ribulose-5-phosphate-forming), EC 4.1.2.-, 4.1.2.43
   D-ribulose 5-phosphate(2-) + formaldehyde <=> D-arabino-hex-3-ulose 6-phosphate(2-)  (intracellular)
   Genes: Arth_3708 or MetaCyc_GHIF_3783_MONOMER

7. 3-Phosphoserine:2-oxoglutarate aminotransferase, EC 2.6.1.52
   2-oxoglutarate + O-phospho-L-serine <=> 3-phospho-hydroxypyruvate + L-glutamate  (intracellular)
   Genes: Arth_0793 or MetaCyc_GHIF_815_MONOMER

8. 3-Phospho-D-glycerate:NAD+ 2-oxidoreductase, EC 1.1.1.95
   H(+) + NADH(2-) + 3-phospho-hydroxypyruvate <=> 3-phospho-D-glycerate + NAD(+)  (intracellular)
   Genes: Arth_2536 or MetaCyc_GHIF_2593_MONOMER

9. 2-Phospho-D-glycerate 2,3-phosphomutase, EC 5.4.2.1, 5.4.2.4
   3-phospho-D-glycerate <=> 2-phospho-D-glycerate  (intracellular)
   Genes: Arth_0069 or Arth_0721 or Arth_4034 or Arth_4156 or MetaCyc_GHIF_124_MONOMER or MetaCyc_GHIF_1342_MONOMER or MetaCyc_GHIF_1998_MONOMER or MetaCyc_GHIF_3364_MONOMER or MetaCyc_GHIF_4116_MONOMER or MetaCyc_GHIF_4238_MONOMER or MetaCyc_GHIF_739_MONOMER

10. 2-phospho-D-glycerate hydro-lyase (phosphoenolpyruvate-forming), EC 4.2.1.11
   H2O + phosphoenolpyruvate <=> 2-phospho-D-glycerate  (intracellular)
   Genes: Arth_1147 or MetaCyc_GHIF_1173_MONOMER

11. ATP:(R)-glycerate 2-phosphotransferase, EC 2.7.1.165, 2.7.1.31
   H(+) + 2-phospho-D-glycerate + ADP <=> D-glycerate + ATP  (intracellular)
   Genes: MetaCyc_GHIF_127_MONOMER

12. Formaldehyde:NAD+ oxidoreductase, EC 1.2.1.22, 1.2.1.24, 1.2.1.3, 1.2.1.32, 1.2.1.46, 1.5.1.12
   H2O + formaldehyde + NAD(+) <=> 2 H(+) + NADH(2-) + formate  (intracellular)
   Genes: Arth_0560

13. Formate:NAD+ oxidoreductase, EC 1.2.1.2
   formate + NAD(+) <=> NADH(2-) + CO(2)  (intracellular)
   Genes: Arth_3660 or Arth_3721 or MetaCyc_GHIF_3735_MONOMER or MetaCyc_GHIF_3796_MONOMER or MetaCyc_GHIF_931_MONOMER

14. phosphate:oxaloacetate carboxy-lyase (adding phosphate;phosphoenolpyruvate-forming), EC 4.1.1.31
   H(+) + oxaloacetate + phosphate <=> CO(2) + H2O + phosphoenolpyruvate  (intracellular)
   Genes: Arth_0614 or Arth_0667

15. carbon-monoxide,water:ferredoxin oxidoreductase, EC 1.2.7.4
   CO(2) + reduced ferredoxin <=> oxidized ferredoxin + H2O + carbon monoxide(1+)  (intracellular)
   Genes: Arth_2039 or Arth_2040 or Arth_2041

16. carbon monoxide dehydrogenase/acetyl-CoA synthase (CODH/ACS), EC 1.2.7.4, 1.2.99.2, 2.1.1.245, 2.3.1.-, 2.3.1.169
   H(+) + acetyl-CoA(4-) + 5,6,7,8-tetrahydromethanopterin(3-) <=> CoA + 5-methyl-5,6,7,8-tetrahydromethanopterin + carbon monoxide(1+)  (intracellular)
   Genes: Arth_2039 or Arth_2040 or Arth_2041

17. pyruvate:ferredoxin 2-oxidoreductase (CoA-acetylating), EC 1.2.7.-, 1.2.7.1
   H(+) + CO(2) + reduced ferredoxin + acetyl-CoA(4-) <=> CoA + oxidized ferredoxin + pyruvate  (intracellular)
   Genes: Arth_0508 or Arth_0509 or Arth_0510 or Arth_0665 or Arth_1263 or Arth_1381 or Arth_1382 or Arth_1383 or Arth_1612 or Arth_2464 or Arth_2564 or Arth_2565 or Arth_2566 or Arth_3191 or Arth_3192 or Arth_3193 or Arth_3414 or Arth_4026 or Arth_4027 or Arth_4028 or Arth_4200 or Arth_4300 or Arth_4469

18. ATP:pyruvate,water phosphotransferase, EC 2.7.9.2
   H2O + pyruvate + ATP <=> 2 H(+) + AMP + phosphoenolpyruvate + phosphate  (intracellular)
   Genes: Arth_0339 or Arth_0384 or Arth_0474 or Arth_1972 or Arth_1995 or Arth_1996 or Arth_2857 or Arth_1693 or MetaCyc_GHIF_345_MONOMER or MetaCyc_GHIF_390_MONOMER or MetaCyc_GHIF_484_MONOMER or MetaCyc_GHIF_2015_MONOMER or MetaCyc_GHIF_2038_MONOMER or MetaCyc_GHIF_2923_MONOMER

19. formate:NADP+ oxidoreductase, EC 1.2.1.2, 1.2.1.43
   formate + NADP(+) <=> CO(2) + NADPH  (intracellular)
   Genes: Arth_3660 or Arth_3721 or MetaCyc_GHIF_3735_MONOMER

20. methanol:NAD+ oxidoreductase, EC 1.1.1.244
   H(+) + NADH(2-) + formaldehyde <=> methanol + NAD(+)  (intracellular)
   Genes: Arth_1094 or Arth_3078

21. Methanol:oxygen oxidereductase, EC 1.1.3.13
   hydrogen peroxide + formaldehyde <=> methanol + dioxygen  (intracellular)
   Genes: Arth_1094 or Arth_3078

22. methanol:ferricytochrome-c oxidoreductase, EC 1.1.2.7
   2 H(+) + 2 ferrocytochrome c + formaldehyde <=> methanol + 2 ferricytochrome c  (intracellular)
   Genes: Arth_1094 or Arth_3078

23. (S)-malate:NAD+ oxidoreductase, EC 1.1.1.299, 1.1.1.37, 1.1.1.38
   H(+) + NADH(2-) + oxaloacetate <=> NAD(+) + (S)-malate  (intracellular)
   Genes: MetaCyc_GHIF_4060_MONOMER

24. O-phospho-L-serine phosphohydrolase, EC 3.1.3.2, 3.1.3.26, 3.1.3.3, 3.1.3.8
   H2O + O-phospho-L-serine <=> L-serine + phosphate  (intracellular)
   Genes: Arth_2123 or MetaCyc_GHIF_2167_MONOMER

25. 5,10-Methylenetetrahydrofolate:glycine hydroxymethyltransferase, EC 2.1.2.1
   (6R)-5,10-methylenetetrahydrofolate + H2O + glycine <=> L-serine + (6S)-5,6,7,8-tetrahydrofolate  (intracellular)
   Genes: Arth_0767 or Arth_1115 or Arth_3705 or Arth_0765 or MetaCyc_GHIF_789_MONOMER or MetaCyc_GHIF_1141_MONOMER or MetaCyc_GHIF_3780_MONOMER

26. 5,10-methylenetetrahydromethanopterin:glycine hydroxymethyltransferase, EC 2.1.2.-, 2.1.2.1
   H2O + glycine + 5,10-methylenetetrahydromethanopterin(3-) <=> L-serine + 5,6,7,8-tetrahydromethanopterin(3-)  (intracellular)
   Genes: Arth_0767 or Arth_1115 or Arth_3705

27. L-Serine:glyoxylate aminotransferase, EC 2.6.1.45
   L-serine + glyoxylate <=> glycine + 3-hydroxypyruvate  (intracellular)
   Genes: Arth_0767 or Arth_1115 or Arth_3705

28. acetyl-CoA:phosphate acetyltransferase, EC 2.3.1.8
   CoA + acetyl phosphate(2-) <=> acetyl-CoA(4-) + phosphate  (intracellular)
   Genes: Arth_3240 or MetaCyc_GHIF_3311_MONOMER

29. Acetate:CoA ligase (AMP-forming), EC 6.2.1.1
   diphosphate(3-) + AMP + acetyl-CoA(4-) <=> CoA + acetate + ATP  (intracellular)
   Genes: Arth_0433 or Arth_0511 or Arth_0533 or Arth_1759 or Arth_3378 or MetaCyc_GHIF_521_MONOMER or MetaCyc_GHIF_543_MONOMER or MetaCyc_GHIF_1802_MONOMER or MetaCyc_GHIF_3450_MONOMER

30. ATP:acetate phosphotransferase, EC 2.7.2.1, 2.7.2.15
   acetyl phosphate(2-) + ADP <=> acetate + ATP  (intracellular)
   Genes: Arth_3238 or MetaCyc_GHIF_3309_MONOMER

31. S-(hydroxymethyl)glutathione synthase, EC 4.4.1.22
   formaldehyde + glutathione <=> S-(hydroxymethyl)glutathione(1-)  (intracellular)

Subsystem: Methane metabolism